citrate lyase activation in an organism or community that the file does not name
Subsystem of output_orthofinder_from_CFT073 (PaulineGHG/aucomana), a genome-scale metabolic model of an organism or community that the file does not name. It holds 3 reactions and 3 genes.

reaction | equation | compartment | EC | gene rule | PMID
2-(5''-triphosphoribosyl)-3'-dephosphocoenzyme-A synthase | 3'-dephospho-CoA + ATP → 2'-(5''-triphospho-α-D-ribosyl)-3'-dephospho-CoA + adenine | cytosol | - | UTI89_C0615 | -
Apo-citrate lyase phosphoribosyl-dephospho-CoA transferase | 2'-(5''-triphospho-α-D-ribosyl)-3'-dephospho-CoA + an apo [citrate-lyase acyl-carrier protein] → a holo [citrate lyase acyl-carrier protein] + diphosphate | cytosol | - | UTI89_C0616 | -
[Citrate [pro-3S]-lyase] ligase | a holo [citrate lyase acyl-carrier protein] + acetate + ATP → an acetyl-holo [citrate lyase acyl-carrier protein] + diphosphate + AMP | cytosol | - | UTI89_C0622 | -